One subsystem of SRR9205640.asm1 (Gibbons-Lab/2021_microbiome_course_data), a genome-scale metabolic model of an organism or community that the file does not name: 128 reactions and 65 genes.
The model file names no subsystems; reactions are grouped by the subsystem or pathway that their identifiers have in BiGG, VMH, KEGG or MetaCyc, so a group may be only a fragment of its pathway.

reaction | equation | compartment | EC | gene rule | PMID
2',3'-cyclic-nucleotide phosphodiesterase (UMP) (periplasm) | 2',3'-Cyclic UMP + H2O → 3 UMP + H+ | periplasm | 3.1.4.16 | k141_4_3 | -
3'-nucleotidase (UMP) (periplasm) | 3 UMP + H2O → Phosphate + Uridine | periplasm | 3.1.3.6 | k141_37_8 or k141_4_3 | -
2',3'-cyclic-nucleotide phosphodiesterase (CMP) (periplasm) | 2',3'-Cyclic CMP + H2O → 3 CMP + H+ | periplasm | 3.1.4.16 | k141_4_3 | -
3'-nucleotidase (CMP) (periplasm) | 3 CMP + H2O → Cytidine + Phosphate | periplasm | 3.1.3.6 | k141_37_8 or k141_4_3 | -
2',3'-cyclic-nucleotide phosphodiesterase (AMP) (periplasm) | 2',3'-Cyclic AMP + H2O → 3 AMP + H+ | periplasm | 3.1.4.16 | k141_4_3 | -
3'-nucleotidase (AMP) (periplasm) | 3 AMP + H2O → Adenosine + Phosphate | periplasm | 3.1.3.6 | k141_37_8 or k141_4_3 | -
2',3'-cyclic-nucleotide phosphodiesterase (GMP) (periplasm) | 2',3'-Cyclic GMP + H2O → Guanosine 3 phosphate + H+ | periplasm | 3.1.4.16 | k141_4_3 | -
3'-nucleotidase (GMP) (periplasm) | Guanosine 3 phosphate + H2O → Guanosine + Phosphate | periplasm | 3.1.3.6 | k141_37_8 or k141_4_3 | -
Adenylate kinase | AMP + ATP ⇌ 2 ADP | cytosol | 2.7.4.3 | k141_55_103 | -
Adentylate kinase (GTP) | AMP + GTP ⇌ ADP + GDP | cytosol | 2.7.4.10, 2.7.4.4 | k141_55_103 | -
Adenylate cyclase | ATP → CAMP + Diphosphate | cytosol | 4.6.1.1 | - | -
3',5'-cyclic-nucleotide phosphodiesterase | CAMP + H2O → AMP + H+ | cytosol | 3.1.4.17, 3.1.4.53 | k141_21_12 | -
ADPribose diphosphatase | ADPribose + H2O → AMP + 2 H+ + Alpha-D-Ribose 5-phosphate | cytosol | 3.6.1.13 | k141_13_153 | -
AMP nucleosidase | AMP + H2O → Adenine + Alpha-D-Ribose 5-phosphate | cytosol | 3.2.2.4 | k141_17_298 | -
Adenine phosphoribosyltransferase | Adenine + 5-Phospho-alpha-D-ribose 1-diphosphate → AMP + Diphosphate | cytosol | 2.4.2.7, 2.4.2.8 | k141_12_11 or k141_55_104 or k141_56_76 or k141_66_128 | -
Purine-nucleoside phosphorylase (Adenosine) | Adenosine + Phosphate ⇌ Adenine + Alpha-D-Ribose 1-phosphate | cytosol | 2.4.2.1 | k141_32_4 or k141_55_21 | -
Purine-nucleoside phosphorylase (Deoxyadenosine) | Deoxyadenosine + Phosphate ⇌ 2-Deoxy-D-ribose 1-phosphate + Adenine | cytosol | 2.4.2.1 | k141_32_4 or k141_55_21 | -
Deoxyuridine phosphorylase | Deoxyuridine + Phosphate ⇌ 2-Deoxy-D-ribose 1-phosphate + Uracil | cytosol | 2.4.2.1, 2.4.2.2, 2.4.2.3, 2.4.2.4 | k141_32_4 or k141_55_21 | -
Purine-nucleoside phosphorylase (Deoxyguanosine) | Deoxyguanosine + Phosphate ⇌ 2-Deoxy-D-ribose 1-phosphate + Guanine | cytosol | 2.4.2.1, 2.4.2.4 | k141_32_4 or k141_55_21 | -
Purine-nucleoside phosphorylase (Deoxyinosine) | Deoxyinosine + Phosphate ⇌ 2-Deoxy-D-ribose 1-phosphate + Hypoxanthine | cytosol | 2.4.2.1, 2.4.2.4 | k141_32_4 or k141_55_21 | -
Thymidine phosphorylase | Phosphate + Thymidine ⇌ 2-Deoxy-D-ribose 1-phosphate + Thymine | cytosol | 2.4.2.2, 2.4.2.4 | k141_32_4 | -
Hypoxanthine phosphoribosyltransferase (Hypoxanthine) | Hypoxanthine + 5-Phospho-alpha-D-ribose 1-diphosphate → IMP + Diphosphate | cytosol | 2.4.2.8 | k141_55_104 | -
5'-nucleotidase (IMP) | H2O + IMP → Inosine + Phosphate | cytosol | 3.1.3.5, 3.1.3.99 | k141_4_3 or k141_61_114 or k141_66_91 | -
Purine-nucleoside phosphorylase (Inosine) | Inosine + Phosphate ⇌ Hypoxanthine + Alpha-D-Ribose 1-phosphate | cytosol | 2.4.2.1, 2.4.2.15 | k141_32_4 or k141_55_21 | -
Purine-nucleoside phosphorylase (Guanosine) | Guanosine + Phosphate ⇌ Guanine + Alpha-D-Ribose 1-phosphate | cytosol | 2.4.2.1, 2.4.2.15 | k141_32_4 or k141_55_21 | -
Guanine deaminase | Guanine + H2O + H+ → Ammonium + Xanthine | cytosol | 3.5.4.3 | k141_19_12 or k141_56_131 | -
Purine-nucleoside phosphorylase (Xanthosine) | Phosphate + Xanthosine ⇌ Alpha-D-Ribose 1-phosphate + Xanthine | cytosol | 2.4.2.-, 2.4.2.1 | k141_32_4 | -
Xanthine phosphoribosyltransferase | 5-Phospho-alpha-D-ribose 1-diphosphate + Xanthine → Diphosphate + Xanthosine 5'-phosphate | cytosol | 2.4.2.22, 2.4.2.8 | k141_55_104 or k141_56_76 | -
5'-nucleotidase (XMP) | H2O + Xanthosine 5'-phosphate → Phosphate + Xanthosine | cytosol | 3.1.3.5 | k141_13_67 or k141_4_3 or k141_61_114 or k141_66_91 | -
Guanine phosphoribosyltransferase | Guanine + 5-Phospho-alpha-D-ribose 1-diphosphate → GMP + Diphosphate | cytosol | 2.4.2.22, 2.4.2.7, 2.4.2.8 | k141_12_11 or k141_55_104 or k141_66_128 | -
Guanylate kinase (GMP:ATP) | ATP + GMP ⇌ ADP + GDP | cytosol | 2.7.4.8 | k141_41_203 | -
5'-nucleotidase (GMP) | GMP + H2O → Guanosine + Phosphate | cytosol | 3.1.3.5 | k141_13_67 or k141_4_3 or k141_61_114 or k141_66_91 | -
Dihydrouracil dehydrogenase (NAD) | 5,6-dihydrouracil + NAD+ ⇌ H+ + NADH + Uracil | cytosol | 1.3.1.1 | k141_22_98 | -
Uracil phosphoribosyltransferase | 5-Phospho-alpha-D-ribose 1-diphosphate + Uracil → Diphosphate + UMP | cytosol | 2.4.2.9 | k141_15_69 | -
5'-nucleotidase (UMP) | H2O + UMP → Phosphate + Uridine | cytosol | 3.1.3.5 | k141_13_67 or k141_4_3 or k141_61_114 or k141_66_91 | -
Uridine kinase  ATPUridine | ATP + Uridine → ADP + H+ + UMP | cytosol | 2.7.1.213, 2.7.1.48 | k141_13_271 or k141_2_19 | -
UMP kinase | ATP + UMP ⇌ ADP + UDP | cytosol | 2.7.4.14, 2.7.4.22, 2.7.4.4 | k141_22_100 or k141_41_166 or k141_61_183 or (k141_41_166 and k141_61_183) | -
Uridine kinase (GTP:Uridine) | GTP + Uridine → GDP + H+ + UMP | cytosol | 2.7.1.48 | k141_13_271 or k141_2_19 | -
Ap4A synthetase | 2 ATP + H+ → P1,P4-Bis(5'-adenosyl) tetraphosphate + Diphosphate | cytosol | 2.7.7 | k141_17_114 or k141_41_105 | -
Ap4A hydrolase | P1,P4-Bis(5'-adenosyl) tetraphosphate + H2O → 2 ADP + 2 H+ | cytosol | 3.6.1.41 | - | -
ATP amine hydrolysis (spontaneous) | ATP + H2O + H+ → ITP + Ammonium | cytosol | 3.5.4.17, 3.5.4.18 | none (spontaneous) | -
Adentylate kinase (ITP) | AMP + ITP ⇌ ADP + IDP | cytosol | - | k141_55_103 | -
Nucleoside-triphosphatase (ITP) | H2O + ITP → H+ + IDP + Phosphate | cytosol | 3.6.1.5 | k141_61_191 | -
Nucleoside triphosphate pyrophosphorylase (itp) | H2O + ITP → H+ + IMP + Diphosphate | cytosol | 3.6.1.-, 3.6.1.8, 3.6.1.9 | k141_10_39 or k141_22_62 | -
Cytosine deaminase | Cytosine + H2O + H+ → Ammonium + Uracil | cytosol | 3.5.4.1 | k141_61_174 | -
Cytidylate kinase (CMP) | ATP + CMP ⇌ ADP + CDP | cytosol | 2.7.4.14, 2.7.4.25 | k141_22_100 or k141_41_166 | -
Nucleoside-diphosphate kinase (ATP:CDP) | ATP + CDP ⇌ ADP + CTP | cytosol | 2.7.4.6 | k141_55_103 or k141_7_9 | -
Nucleoside-triphosphatase (CTP) | CTP + H2O → CDP + H+ + Phosphate | cytosol | 3.6.1.15, 3.6.1.5 | k141_61_191 | -
Pyruvate kinase(4) | CDP + H+ + Phosphoenolpyruvate → CTP + Pyruvate | cytosol | 2.7.1.40 | k141_15_39 | -
Nucleoside triphosphate pyrophosphorylase (ctp) | CTP + H2O → CMP + H+ + Diphosphate | cytosol | 3.6.1.65, 3.6.1.8, 3.6.1.9 | k141_13_153 or k141_22_62 | -
Ribonucleoside triphosphate reductase  CTP | CTP + Reduced thioredoxin → DCTP + H2O + Oxidized thioredoxin | cytosol | 1.17.4.2 | k141_52_228 or k141_61_169 | -
DCTP deaminase | DCTP + H2O + H+ → DUTP + Ammonium | cytosol | 3.5.4.13 | k141_22_140 | -
DUTP diphosphatase | DUTP + H2O → DUMP + H+ + Diphosphate | cytosol | 3.6.1.-, 3.6.1.23, 3.6.1.9 | k141_16_85 or k141_22_62 | -
5'-nucleotidase (dUMP) | DUMP + H2O → Deoxyuridine + Phosphate | cytosol | 3.1.3.5, 3.1.3.89 | k141_4_3 | -
Deoxyuridine kinase (ATP:Deoxyuridine) | ATP + Deoxyuridine → ADP + DUMP + H+ | cytosol | 2.7.1.145, 2.7.1.21 | k141_66_9 | -
Thymidylate synthase | DUMP + 5,10-Methylenetetrahydrofolate → 7,8-Dihydrofolate + DTMP | cytosol | 2.1.1.45 | k141_41_178 | -
DTMP kinase | ATP + DTMP ⇌ ADP + DTDP | cytosol | 2.7.4.12, 2.7.4.13, 2.7.4.9 | - | -
Nucleoside-diphosphate kinase (ATP:dTDP) | ATP + DTDP ⇌ ADP + DTTP | cytosol | 2.7.4.6 | k141_55_103 or k141_7_9 | -
Nucleoside triphosphate pyrophosphorylase (dttp) | DTTP + H2O → DTMP + H+ + Diphosphate | cytosol | 3.6.1.19, 3.6.1.9 | k141_13_359 or k141_22_62 | -
5'-nucleotidase (dTMP) | DTMP + H2O → Phosphate + Thymidine | cytosol | 3.1.3.35, 3.1.3.5, 3.1.3.89 | k141_13_67 or k141_4_3 or k141_61_114 | -
Thymidine kinase (ATP:thymidine) | ATP + Thymidine → ADP + DTMP + H+ | cytosol | 2.7.1.145, 2.7.1.21 | k141_66_9 | -
Uridylate kinase (dUMP) | ATP + DUMP ⇌ ADP + DUDP | cytosol | 2.7.4.13, 2.7.4.4, 2.7.4.9 | k141_41_166 or k141_61_183 | -
Nucleoside-diphosphate kinase (ATP:dUDP) | ATP + DUDP ⇌ ADP + DUTP | cytosol | 2.7.4.6 | k141_55_103 or k141_7_9 | -
Nucleoside-diphosphate kinase (ATP:dCDP) | ATP + DCDP ⇌ ADP + DCTP | cytosol | 2.7.4.6 | k141_55_103 or k141_7_9 | -
Nucleoside triphosphate pyrophosphorylase (dctp) | DCTP + H2O → DCMP + H+ + Diphosphate | cytosol | 3.6.1.12, 3.6.1.65, 3.6.1.9 | k141_13_153 or k141_22_62 | -
Cytidylate kinase (dCMP) | ATP + DCMP ⇌ ADP + DCDP | cytosol | 2.7.4.13, 2.7.4.14, 2.7.4.25 | k141_41_166 | -
5'-nucleotidase (dCMP) | DCMP + H2O → Deoxycytidine + Phosphate | cytosol | 3.1.3.5, 3.1.3.89 | k141_13_67 or k141_4_3 or k141_61_114 | -
Deoxycytidine deaminase | Deoxycytidine + H2O + H+ → Deoxyuridine + Ammonium | cytosol | 3.5.4.5 | k141_22_140 | -
Ribonucleoside-triphosphate reductase (CTP) (flavodoxin) | CTP + Flavodoxin (reduced) - obsolete → DCTP + Flavodoxin (oxidized) - obsolete + H2O | cytosol | - | (k141_17_62 and k141_52_228) or (k141_52_228 and k141_56_135) or (k141_17_62 and k141_52_228 and k141_52_229) or (k141_52_228 and k141_52_229 and k141_56_135) | -
Ribonucleoside-diphosphate reductase (CDP) | CDP + Reduced thioredoxin → DCDP + H2O + Oxidized thioredoxin | cytosol | 1.17.4.1 | k141_17_37 or k141_41_87 or k141_61_169 or (k141_13_251 and k141_17_37) or (k141_17_36 and k141_17_37) or (k141_17_37 and k141_17_58) or (k141_17_37 and k141_61_169) | -
Ribonucleoside-diphosphate reductase (CDP) (glutaredoxin) | CDP + Glutaredoxin (reduced) → DCDP + Glutaredoxin (oxidized) + H2O | cytosol | - | k141_17_37 | -
Diguanylate cyclase | 2 GTP → Cyclic diguanosine monophosphate + 2 Diphosphate | cytosol | - | k141_17_69 or k141_3_20 or k141_4_482 or k141_55_24 or k141_66_70 | -
GTP diphosphohydrolase | GTP + 2 H2O → GMP + 2 H+ + 2 Phosphate | cytosol | 3.6.1.5 | k141_61_119 | -
GTP amine hydrolysis (spontaneous) | GTP + H2O + H+ → Ammonium + XTP | cytosol | - | none (spontaneous) | -
Nucleoside triphosphate pyrophosphorylase (xtp) | H2O + XTP → H+ + Diphosphate + Xanthosine 5'-phosphate | cytosol | 3.6.1.-, 3.6.1.66 | k141_10_39 or k141_22_62 | -
Guanylate cyclase | GTP → 3',5'-Cyclic GMP + Diphosphate | cytosol | 4.6.1.1, 4.6.1.2 | k141_17_107 | -
3',5'-cyclic-nucleotide phosphodiesterase | 3',5'-Cyclic GMP + H2O → GMP + H+ | cytosol | 3.1.4.17, 3.1.4.35 | k141_21_12 | -
Linear diguanylate phosphodiesterase | 5-Phosphoguanylyl(3->5)guanosine + H2O → 2 GMP + H+ | cytosol | - | - | -
Nucleoside-diphosphate kinase (ATP:GDP) | ATP + GDP ⇌ ADP + GTP | cytosol | 2.7.4.6 | k141_55_103 or k141_7_9 | -
Nucleoside-diphosphate kinase (ATP:UDP) | ATP + UDP ⇌ ADP + UTP | cytosol | 2.7.4.6 | k141_55_103 or k141_7_9 | -
Nucleoside triphosphate pyrophosphorylase (utp) | H2O + UTP → H+ + Diphosphate + UMP | cytosol | 3.6.1.8, 3.6.1.9 | k141_13_359 or k141_22_62 | -
Ribonucleoside triphosphate reductase  UTP | Reduced thioredoxin + UTP → DUTP + H2O + Oxidized thioredoxin | cytosol | 1.17.4.2 | k141_52_228 or k141_61_169 | -
Ribonucleoside-triphosphate reductase (UTP) (flavodoxin) | Flavodoxin (reduced) - obsolete + UTP → DUTP + Flavodoxin (oxidized) - obsolete + H2O | cytosol | - | (k141_17_62 and k141_52_228) or (k141_52_228 and k141_56_135) or (k141_17_62 and k141_52_228 and k141_52_229) or (k141_52_228 and k141_52_229 and k141_56_135) | -
Nicotinate-nucleotide adenylyltransferase | ATP + H+ + Nicotinate D-ribonucleotide ⇌ Deamino-NAD+ + Diphosphate | cytosol | 2.7.7.1, 2.7.7.18 | k141_41_202 | -
5'-nucleotidase (XMP) | H2O + Xanthosine 5'-phosphate → Phosphate + Xanthosine | periplasm | 3.1.3.5 | k141_66_90 | -
5'-nucleotidase (IMP) | H2O + IMP → Inosine + Phosphate | periplasm | 3.1.3.5, 3.1.3.99 | k141_66_90 | -
5'-nucleotidase (dIMP) (periplasm) | DIMP C10H12N4O7P + H2O → Deoxyinosine + Phosphate | periplasm | - | k141_66_90 | -
5'-nucleotidase (dUMP) | DUMP + H2O → Deoxyuridine + Phosphate | periplasm | 3.1.3.5, 3.1.3.89 | k141_66_90 | -
5'-nucleotidase (UMP) | H2O + UMP → Phosphate + Uridine | periplasm | 3.1.3.5 | k141_37_8 or k141_66_90 | -
5'-nucleotidase (dCMP) | DCMP + H2O → Deoxycytidine + Phosphate | periplasm | 3.1.3.5, 3.1.3.89 | k141_66_90 | -
5'-nucleotidase (CMP) | CMP + H2O → Cytidine + Phosphate | cytosol | 3.1.3.5, 3.1.3.91 | k141_13_67 or k141_4_3 or k141_61_114 or k141_66_91 | -
ATP:cytidine 5'-phosphotransferase | ATP + Cytidine → ADP + CMP + H+ | cytosol | 2.7.1.213, 2.7.1.48 | k141_13_271 or k141_2_19 | -
Cytidine kinase (GTP) | Cytidine + GTP → CMP + GDP + H+ | cytosol | 2.7.1.213, 2.7.1.48 | k141_13_271 or k141_2_19 | -
5'-nucleotidase (dTMP) | DTMP + H2O → Phosphate + Thymidine | periplasm | 3.1.3.35, 3.1.3.5, 3.1.3.89 | k141_66_90 | -
5'-nucleotidase (dAMP) | DAMP + H2O → Deoxyadenosine + Phosphate | periplasm | 3.1.3.5, 3.1.3.89 | k141_66_90 | -
5'-nucleotidase (AMP) | AMP + H2O → Adenosine + Phosphate | cytosol | 3.1.3.5 | k141_13_67 or k141_4_3 or k141_61_114 or k141_66_91 | -
Adenosine deaminase | Adenosine + H2O + H+ → Inosine + Ammonium | cytosol | 3.5.4.4 | k141_61_174 | -
Adenosine kinase | Adenosine + ATP → ADP + AMP + H+ | cytosol | 2.7.1.20, 2.7.1.74 | k141_2_41 or k141_55_103 | -
5'-nucleotidase (dGMP) | DGMP + H2O → Deoxyguanosine + Phosphate | periplasm | 3.1.3.5, 3.1.3.89 | k141_66_90 | -
Nucleoside-triphosphatase (GTP) | GTP + H2O → GDP + H+ + Phosphate | cytosol | 3.6.1.15, 3.6.1.5, 3.6.5.1, 3.6.5.2, 3.6.5.3, 3.6.5.4, 3.6.5.5, 3.6.5.6 | k141_16_27 or k141_19_51 or k141_61_191 or k141_61_209 or k141_61_93 or (k141_10_39 and k141_19_51 and k141_19_66 and k141_41_68) | -
Nucleoside triphosphate pyrophosphorylase (gtp) | GTP + H2O → GMP + H+ + Diphosphate | cytosol | 3.6.1.-, 3.6.1.8, 3.6.1.9 | k141_13_153 or k141_22_62 or (k141_17_36 and k141_17_37) | -
Nucleoside triphosphate pyrophosphorylase (atp) | ATP + H2O → AMP + H+ + Diphosphate | cytosol | 3.6.1.8, 3.6.1.9 | k141_22_62 | -
Nucleoside triphosphate tripolyhydrolase | GTP + H2O → Guanosine + Inorganic triphosphate | cytosol | - | k141_16_84 | -
Pyruvate kinase(2) | H+ + Phosphoenolpyruvate + UDP → Pyruvate + UTP | cytosol | 2.7.1.40 | k141_15_39 | -
Pyruvate kinase(3) | GDP + H+ + Phosphoenolpyruvate → GTP + Pyruvate | cytosol | 2.7.1.40 | k141_15_39 | -
Ribonucleoside-diphosphate reductase (ADP) | ADP + Reduced thioredoxin → DADP + H2O + Oxidized thioredoxin | cytosol | 1.17.4.1 | k141_17_37 or k141_41_87 or k141_61_169 or (k141_13_251 and k141_17_37) or (k141_17_36 and k141_17_37) or (k141_17_37 and k141_17_58) or (k141_17_37 and k141_61_169) | -
Deoxyadenylate kinase | ATP + DAMP ⇌ ADP + DADP | cytosol | 2.7.4.11, 2.7.4.13, 2.7.4.3 | k141_55_103 | -
Nucleoside-diphosphate kinase (ATP:dADP) | ATP + DADP ⇌ ADP + DATP | cytosol | 2.7.4.6 | k141_55_103 or k141_7_9 | -
DATP amine hydrolysis (spontaneous) | DATP + H2O + H+ → DITP(4-) + Ammonium | cytosol | - | none (spontaneous) | -
Nucleoside triphosphate pyrophosphorylase (ditp) | DITP(4-) + H2O → DIMP C10H12N4O7P + H+ + Diphosphate | cytosol | 3.6.1.-, 3.6.1.66 | k141_10_39 or k141_22_62 | -
5'-nucleotidase (dIMP) | DIMP C10H12N4O7P + H2O → Deoxyinosine + Phosphate | cytosol | - | - | -
Nucleoside triphosphate pyrophosphorylase (datp) | DATP + H2O → DAMP + H+ + Diphosphate | cytosol | 3.6.1.19, 3.6.1.9 | k141_22_62 | -
5'-nucleotidase (dAMP) | DAMP + H2O → Deoxyadenosine + Phosphate | cytosol | 3.1.3.5, 3.1.3.89 | k141_4_3 or k141_61_114 or k141_66_90 | -
Deoxyadenosine deaminase | Deoxyadenosine + H2O + H+ → Deoxyinosine + Ammonium | cytosol | 3.5.4.4 | k141_61_174 | -
Ribonucleoside-diphosphate reductase (ADP) (glutaredoxin) | ADP + Glutaredoxin (reduced) → DADP + Glutaredoxin (oxidized) + H2O | cytosol | - | k141_17_37 | -
Ribonucleoside-diphosphate reductase (GDP) | GDP + Reduced thioredoxin → DGDP + H2O + Oxidized thioredoxin | cytosol | 1.17.4.1 | k141_17_37 or k141_41_87 or k141_61_169 or (k141_13_251 and k141_17_37) or (k141_17_36 and k141_17_37) or (k141_17_37 and k141_17_58) or (k141_17_37 and k141_61_169) | -
Deoxyguanylate kinase (dGMP:ATP) | ATP + DGMP ⇌ ADP + DGDP | cytosol | 2.7.4.12, 2.7.4.13, 2.7.4.8 | k141_41_203 | -
Nucleoside-diphosphate kinase (ATP:dGDP) | ATP + DGDP ⇌ ADP + DGTP | cytosol | 2.7.4.6 | k141_55_103 or k141_7_9 | -
Nucleoside triphosphate pyrophosphorylase (dgtp) | DGTP + H2O → DGMP + H+ + Diphosphate | cytosol | 3.6.1.-, 3.6.1.19, 3.6.1.9 | k141_13_153 or k141_22_62 | -
5'-nucleotidase (dGMP) | DGMP + H2O → Deoxyguanosine + Phosphate | cytosol | 3.1.3.5, 3.1.3.89 | k141_13_67 or k141_4_3 or k141_61_114 | -
Nucleoside triphosphate tripolyhydrolase | DGTP + H2O → Deoxyguanosine + Inorganic triphosphate | cytosol | 3.1.5.1 | k141_16_84 | -
Ribonucleoside-diphosphate reductase (GDP) (glutaredoxin) | GDP + Glutaredoxin (reduced) → DGDP + Glutaredoxin (oxidized) + H2O | cytosol | - | k141_17_37 | -
Ribonucleoside-diphosphate reductase (UDP) | Reduced thioredoxin + UDP → DUDP + H2O + Oxidized thioredoxin | cytosol | 1.17.4.1 | k141_17_37 or k141_41_87 or k141_61_169 or (k141_13_251 and k141_17_37) or (k141_17_36 and k141_17_37) or (k141_17_37 and k141_17_58) or (k141_17_37 and k141_61_169) | -
Ribonucleoside-diphosphate reductase (UDP) (glutaredoxin) | Glutaredoxin (reduced) + UDP → DUDP + Glutaredoxin (oxidized) + H2O | cytosol | - | k141_17_37 | -
Ribonucleoside triphosphate reductase  ATP | ATP + Reduced thioredoxin → DATP + H2O + Oxidized thioredoxin | cytosol | 1.17.4.2 | k141_52_228 or k141_61_169 | -
Ribonucleoside-triphosphate reductase (ATP) (flavodoxin) | ATP + Flavodoxin (reduced) - obsolete → DATP + Flavodoxin (oxidized) - obsolete + H2O | cytosol | - | (k141_17_62 and k141_52_228) or (k141_52_228 and k141_56_135) or (k141_17_62 and k141_52_228 and k141_52_229) or (k141_52_228 and k141_52_229 and k141_56_135) | -
Ribonucleoside triphosphate reductase  GTP | GTP + Reduced thioredoxin → DGTP + H2O + Oxidized thioredoxin | cytosol | 1.17.4.2 | k141_52_228 or k141_61_169 | -
Ribonucleoside-triphosphate reductase (GTP) (flavodoxin) | Flavodoxin (reduced) - obsolete + GTP → DGTP + Flavodoxin (oxidized) - obsolete + H2O | cytosol | - | (k141_17_62 and k141_52_228) or (k141_52_228 and k141_56_135) or (k141_17_62 and k141_52_228 and k141_52_229) or (k141_52_228 and k141_52_229 and k141_56_135) | -

Genes: k141_4_3, k141_37_8, k141_61_174, k141_55_103, k141_2_41, k141_13_153, k141_12_11, k141_55_104, k141_56_76, k141_66_128, k141_17_298, k141_17_114, k141_41_105, k141_13_271, k141_2_19, k141_22_100, k141_41_166, k141_22_140, k141_41_203, k141_17_69, k141_3_20, k141_4_482, k141_55_24, k141_66_70, k141_22_98, k141_66_9, k141_32_4, k141_55_21, k141_16_85, k141_22_62, k141_61_119, k141_17_107, k141_19_12, k141_56_131, k141_7_9, k141_41_202, k141_13_67, k141_61_114, k141_66_91, k141_66_90, k141_61_191, k141_16_27, k141_19_51, k141_61_209, k141_61_93, k141_10_39, k141_19_66, k141_41_68, k141_17_36, k141_17_37, k141_13_359, k141_16_84, k141_21_12, k141_15_39, k141_41_87, k141_61_169, k141_13_251, k141_17_58, k141_52_228, k141_17_62, k141_56_135, k141_52_229, k141_41_178, k141_61_183, k141_15_69

Subsystem: Nucleotide Salvage Pathway